2015_07_30_model (marichards/methanococcus): Methanogenesis
Organism: an organism or community that the file does not name
14 reactions and 98 genes.

1. 5-Methyl-5,6,7,8-tetrahydromethanopterin:2-mercaptoethanesulfonate, EC 2.1.1.86
   5-Methyl-H4MPT [cytosol] + CoM [cytosol] + 2 Na [cytosol] ⇌ Methyl_CoM [cytosol] + H4MPT [cytosol] + 2 Na [extracellular space]
   Genes: mmp1560 and mmp1561 and mmp1562 and mmp1563 and mmp1564 and mmp1565 and mmp1566 and mmp1567

2. Formylmethanofuran:5,6,7,8-tetrahydromethanopterin, EC 2.3.1.101
   Methanofuran + 5-Formyl-H4MPT ⇌ H + H4MPT + Formylmethanofuran  (cytosol)
   Genes: mmp1609

3. Formylmethanofuran:(NAD) oxidoreductase, EC 1.2.99.5
   H2O + Oxidizedferredoxin + Formylmethanofuran ⇌ H + CO2 + Reducedferredoxin + Methanofuran  (cytosol)
   Genes: (mmp1244 and mmp1245 and mmp1246 and mmp1247 and mmp1248 and (mmp1249 or mmp0070)) or (mmp0508 and mmp0509 and mmp0510 and (mmp0511 or mmp0512))

4. HdrABC
   Oxidizedferredoxin + CoM-S-S-CoB + 2 H2 ⇌ 2 H + Reducedferredoxin + CoM + HTP  (cytosol)
   Genes: ((mmp0825 and mmp0821 and mmp0822 and mmp0823 and mmp0824) or (mmp1697 and mmp1692 and mmp1693 and mmp1694 and mmp1695 and mmp1696)) and ((mmp1053 and mmp1054) or (mmp1155 and mmp1154))

5. Formate-utilizing heterodisulfide reductase
   2 Formate + Oxidizedferredoxin + CoM-S-S-CoB ⇌ 2 CO2 + Reducedferredoxin + CoM + HTP  (cytosol)
   Genes: ((mmp0825 or mmp1697) and ((mmp1053 and mmp1054) or (mmp1155 and mmp1154))) and ((mmp0138 and mmp0139) or (mmp1297 and mmp1298)) and (mmp1696 or mmp0821)

6. 2-(Methylthio)ethanesulfonate:N-(7-thioheptanoyl)-3-O-, EC 2.8.4.1
   Methyl_CoM + HTP ⇌ CoM-S-S-CoB + Methane  (cytosol)
   Genes: mmp1555 and mmp1559 and mmp1558

7. Eha/Ehb
   Oxidizedferredoxin [cytosol] + 2 Na [extracellular space] + H2 [cytosol] ⇌ 2 H [cytosol] + Reducedferredoxin [cytosol] + 2 Na [cytosol]
   Genes: (mmp1448 and mmp1449 and mmp1450 and mmp1451 and mmp1452 and mmp1453 and mmp1454 and mmp1455 and mmp1456 and mmp1457 and mmp1458 and mmp1459 and mmp1460 and mmp1461 and mmp1462 and mmp1463 and mmp1464 and mmp1465 and mmp1466 and mmp1467) or (mmp1621 and mmp1622 and mmp1623 and mmp1624 and mmp1625 and mmp1626 and mmp1627 and mmp1628 and mmp1629 and mmp1073 and mmp1074 and mmp1469 and mmp0400 and mmp1153)

8. ATP synthase:Sodium utilizing, EC 3.6.1.15, 3.6.1.3, 3.6.1.5
   H [cytosol] + Phosphate [cytosol] + ADP [cytosol] + 4 Na [extracellular space] ⇌ H2O [cytosol] + ATP [cytosol] + 4 Na [cytosol]
   Genes: mmp1038 and mmp1039 and mmp1040 and mmp1041 and mmp1042 and mmp1043 and mmp1044 and mmp1045 and mmp1046

9. Hydrogen:(acceptor) oxidoreductase, EC 1.12.98.1
   H2 + Coenzyme_F420 ⇌ Reduced_coenzyme_F420  (cytosol)
   Genes: (mmp1382 and mmp1383 and mmp1384 and mmp1385) or (mmp0817 and mmp0818 and mmp0819 and mmp0820)

10. 5,10-Methylenetetrahydromethanopterin:coenzyme-F420 oxidoreductase, EC 1.5.99.11
   Reduced_coenzyme_F420 + 5_10-Methylenetetrahydromethanopterin ⇌ 5-Methyl-H4MPT + Coenzyme_F420  (cytosol)
   Genes: mmp0058

11. 5,10-Methylenetetrahydromethanopterin:coenzyme-F420 oxidoreductase, EC 1.5.99.9
   H + Coenzyme_F420 + 5_10-Methylenetetrahydromethanopterin ⇌ Reduced_coenzyme_F420 + 5_10-Methenyltetrahydromethanopterin  (cytosol)
   Genes: mmp0372

12. 5,10-Methenyltetrahydromethanopterin 10-hydrolase (decyclizing), EC 3.5.4.27
   H2O + 5_10-Methenyltetrahydromethanopterin ⇌ H + 5-Formyl-H4MPT  (cytosol)
   Genes: mmp1191

13. Hydrogen:5,10-methenyltetrahydromethanopterin oxidoreductase, EC 1.12.98.2
   H2 + 5_10-Methenyltetrahydromethanopterin ⇌ H + 5_10-Methylenetetrahydromethanopterin  (cytosol)
   Genes: mmp0127

14. Formate dehydrogenase
   H + Formate + Coenzyme_F420 → CO2 + Reduced_coenzyme_F420  (cytosol)
   Genes: (mmp0138 and mmp0139) or (mmp1297 and mmp1298)